AGORA 1.03 Fusobacterium nucleatum subsp. vincentii 3_1_27: Nucleotide salvage pathway
Organism: Fusobacterium nucleatum subsp. vincentii 3_1_27
4 reactions and 5 genes.

1. Adenine Phosphoribosyltransferase (ADPT), EC 2.4.2.7, 2.4.2.8
   Adenine + 5-Phospho-alpha-D-ribose 1-diphosphate -> AMP + Diphosphate  (cytosol)
   Genes: 469602.3.peg.1727 or 469602.3.peg.258

2. Guanine Phosphoribosyltransferase (GUAPRT), EC 2.4.2.22, 2.4.2.7, 2.4.2.8
   Guanine + 5-Phospho-alpha-D-ribose 1-diphosphate -> GMP + Diphosphate  (cytosol)
   Genes: 469602.3.peg.1825

3. Hypoxanthine Phosphoribosyltransferase (Hypoxanthine) (HXPRT), EC 2.4.2.8
   Hypoxanthine + 5-Phospho-alpha-D-ribose 1-diphosphate -> IMP + Diphosphate  (cytosol)
   Genes: 469602.3.peg.1825

4. uracil phosphoribosyltransferase (UPPRT), EC 2.4.2.9
   5-Phospho-alpha-D-ribose 1-diphosphate + uracil -> Diphosphate + UMP  (cytosol)
   Genes: (469602.3.peg.1411 and 469602.3.peg.1966) or 469602.3.peg.1966

Genes: 469602.3.peg.1727, 469602.3.peg.258, 469602.3.peg.1825, 469602.3.peg.1411, 469602.3.peg.1966